One subsystem of 6C06 (sirno/niche_expansion_data), a genome-scale metabolic model of an organism or community that the file does not name: 5 reactions and 1 gene.
The model file names no subsystems; reactions are grouped by the subsystem or pathway that their identifiers have in BiGG, VMH, KEGG or MetaCyc, so a group may be only a fragment of its pathway.

- ATP + 7 CoA + 6 FAD + 6 H2O + 6 NAD+ + Tetradecanoate (n-C14:0) => 7 Acetyl-CoA + AMP + 6 FADH2 + 6 H+ + 6 NADH + Diphosphate in the cytosol. Fatty acid oxidation (tetradecanoate), encoded by SEED_fig_67572_6_peg_3002.
- ATP + 8 CoA + 7 FAD + 7 H2O + Hexadecanoate (n-C16:0) + 7 NAD+ => 8 Acetyl-CoA + AMP + 7 FADH2 + 7 H+ + 7 NADH + Diphosphate in the cytosol. Fatty acid oxidation (n-C16:0), encoded by SEED_fig_67572_6_peg_3002.
- ATP + 9 CoA + 8 FAD + 8 H2O + 8 NAD+ + Octadecanoate (n-C18:0) => 9 Acetyl-CoA + AMP + 8 FADH2 + 8 H+ + 8 NADH + Diphosphate in the cytosol. Fatty acid oxidation (octadecanoate), encoded by SEED_fig_67572_6_peg_3002.
- 3 H+ + Malonyl-CoA + 2 NADPH + Octadecanoate (n-C18:0) => CO2 + CoA + H2O + 2 NADP+ + Arachidic acid in the cytosol. FAS200, no gene assigned.
- H2O + Phosphatidyl 1D myo inositol => 1,2-Diacyl-sn-glycerol (dihexadecanoyl, n-C16:0) + H+ + 1D-myo-Inositol 1-phosphate in the cytosol. PLCD, no gene assigned.

Subsystem: Fatty Acid Metabolism